Butirosin and neomycin biosynthesis in Escherichia coli O45:K1 (strain S88 / ExPEC)
Subsystem of Path2Models BMID000000141772, a genome-scale metabolic model of Escherichia coli O45:K1 (strain S88 / ExPEC). It holds 3 reactions and 5 genes.
The model assigns no subsystems; reactions are grouped by the KEGG pathway of their KEGG reaction, so a group may be only a fragment of its pathway. Arrows are two-way because the pipeline did not curate directions.

1. ATP:D-glucose 6-phosphotransferase, EC 2.7.1.1, 2.7.1.2
   H(+) + beta-D-glucose 6-phosphate(2-) + ADP <=> ATP + D-glucopyranose  (intracellular)
   Genes: ECS88_2583

2. FMNH2:NADP+ oxidoreductase, EC 1.5.1.-, 1.5.1.29, 1.5.1.38, 1.5.1.39
   2 H(+) + flavin mononucleotide + NADPH <=> FMNH2 + NADP(+)  (intracellular)
   Genes: ECS88_0965 or ECS88_4292 or MetaCyc_GJWP_966_MONOMER or MetaCyc_GJWP_4275_MONOMER

3. FMNH2:NAD+ oxidoreductase, EC 1.5.1.-, 1.5.1.29, 1.5.1.39, 1.5.1.41, 1.5.1.42
   2 H(+) + NADH(2-) + flavin mononucleotide <=> FMNH2 + NAD(+)  (intracellular)
   Genes: ECS88_4292 or ECS88_0965